One subsystem of TparvaMuguga (maureencarey/paradigm), a genome-scale metabolic model of an organism or community that the file does not name: 20 reactions and 33 genes.
The model file names no subsystems; reactions are grouped by the subsystem or pathway that their identifiers have in BiGG, VMH, KEGG or MetaCyc, so a group may be only a fragment of its pathway.

- L-Alanine + ATP + TRNA(Ala) -> L-Alanyl-tRNA(Ala) + AMP + Diphosphate in the cytosol. Alanyl-tRNA synthetase (EC 6.1.1.7), encoded by TP01_1004-t26_1-p1.
- L-Arginine + ATP + TRNA(Arg) -> AMP + L-Arginyl-tRNA(Arg) + Diphosphate in the cytosol. Arginyl-tRNA synthetase (EC 6.1.1.19), encoded by TP04_0389-t26_1-p1.
- L-Aspartate + ATP + TRNA(Asp) -> AMP + L-Aspartyl-tRNA(Asp) + Diphosphate in the cytosol. Aspartyl-tRNA synthetase (EC 6.1.1.23, 6.1.1.12), encoded by TP03_0489-t26_1-p1.
- ATP + L-Lysine + TRNA(Lys) -> AMP + L-Lysine-tRNA (Lys) + Diphosphate in the cytosol. Lysyl-tRNA synthetase (EC 6.1.1.6), encoded by TP03_0387-t26_1-p1 or TP04_0470-t26_1-p1.
- ATP + TRNA(Val) + L-Valine -> AMP + Diphosphate + L-Valyl-tRNA(Val) in the cytosol. Valyl-tRNA synthetase (EC 6.1.1.9), encoded by TP04_0572-t26_1-p1 or TP04_0740-t26_1-p1.
- ATP + L-Phenylalanine + TRNA(Phe) -> AMP + L-Phenylalanyl-tRNA(Phe) + Diphosphate in the cytosol. Phenylalanyl-tRNA synthetase (EC 6.1.1.20), encoded by (TP02_0124-t26_1-p1 and TP04_0622-t26_1-p1) or (TP04_0622-t26_1-p1 and TP04_0871-t26_1-p1) or TP04_0622-t26_1-p1.
- ATP + L-Serine + TRNA(SeCys) -> AMP + Diphosphate + L-Seryl-tRNA(Sec) in the cytosol. Seryl-tRNA synthetase (selenocystein) (EC 6.1.1.11), encoded by TP01_0161-t26_1-p1.
- ATP + L-Cysteine + TRNA(Cys) -> AMP + L-Cysteinyl-tRNA(Cys) + Diphosphate in the cytosol. Cysteinyl-tRNA synthetase (EC 6.1.1.15, 6.1.1.16), encoded by TP03_0065-t26_1-p1.
- ATP + L-Leucine + TRNA(Leu) -> AMP + L-Leucyl-tRNA(Leu) + Diphosphate in the cytosol. Leucyl-tRNA synthetase (EC 6.1.1.4), encoded by TP03_0416-t26_1-p1 or TP04_0592-t26_1-p1.
- ATP + L-Methionine + TRNA(Met) -> AMP + L-Methionyl-tRNA (Met) + Diphosphate in the cytosol. Methionyl-tRNA synthetase (EC 6.1.1.10), encoded by TP02_0124-t26_1-p1 or TP03_0137-t26_1-p1 or TP04_0592-t26_1-p1.
- ATP + L-Threonine + TRNA(Thr) -> AMP + Diphosphate + L-Threonyl-tRNA(Thr) in the cytosol. Threonyl-tRNA synthetase (EC 6.1.1.3), encoded by TP01_0957-t26_1-p1.
- ATP + TRNA(Trp) + L-Tryptophan -> AMP + Diphosphate + L-Tryptophanyl-tRNA(Trp) in the cytosol. Tryptophanyl-tRNA synthetase (EC 6.1.1.2), encoded by TP01_0518-t26_1-p1 or TP04_0776-t26_1-p1.
- L-Asparagine + ATP + TRNA Asn C10H17O10PR2 -> AMP + L-Asparaginyl-tRNA(Asn) + Diphosphate in the cytosol. Asparaginyl-tRNA synthetase (EC 6.1.1.22), encoded by TP01_0818-t26_1-p1 or TP02_0746-t26_1-p1 or TP03_0489-t26_1-p1.
- ATP + L-Glutamine + TRNA(Gln) -> AMP + L-Glutaminyl-tRNA(Gln) + Diphosphate in the cytosol. Glutaminyl-tRNA synthetase (EC 6.1.1.18), encoded by (TP01_0031-t26_1-p1 and TP04_0894-t26_1-p1) or TP01_1053-t26_1-p1 or TP02_0322-t26_1-p1.
- ATP + Glycine + TRNA(Gly) -> AMP + Glycyl-tRNA(Gly) + Diphosphate in the cytosol. Glycyl-tRNA synthetase (EC 6.1.1.14), encoded by TP01_0460-t26_1-p1.
- ATP + L-Histidine + TRNA(His) -> AMP + L-Histidyl-tRNA(His) + Diphosphate in the cytosol. Histidyl-tRNA synthetase (EC 6.1.1.21), encoded by TP01_0145-t26_1-p1 or TP02_0435-t26_1-p1.
- ATP + L-Isoleucine + TRNA(Ile) -> AMP + L-Isoleucyl-tRNA(Ile) + Diphosphate in the cytosol. Isoleucyl-tRNA synthetase (EC 6.1.1.5), encoded by TP02_0310-t26_1-p1 or TP02_0541-t26_1-p1 or TP03_0137-t26_1-p1.
- ATP + L-Proline + TRNA(Pro) -> AMP + Diphosphate + L-Prolyl-tRNA(Pro) in the cytosol. Prolyl-tRNA synthetase (EC 6.1.1.15), encoded by TP01_0166-t26_1-p1 or TP02_0040-t26_1-p1.
- ATP + L-Serine + TRNA(Ser) -> AMP + Diphosphate + L-Seryl-tRNA(Ser) in the cytosol. Seryl-tRNA synthetase (EC 6.1.1.11), encoded by TP01_0161-t26_1-p1.
- ATP + TRNA(Tyr) + L-Tyrosine -> AMP + Diphosphate + L-Tyrosyl-tRNA(Tyr) in the cytosol. Tyrosyl-tRNA synthetase (EC 6.1.1.1), encoded by TP01_0760-t26_1-p1 or TP04_0367-t26_1-p1.

Subsystem: tRNA charging